Glutathione metabolism in Desulfosporosinus orientis DSM 765
Subsystem of KBase model GCF_000235605.1, a genome-scale metabolic model of Desulfosporosinus orientis DSM 765. It holds 3 reactions and 8 genes.
The model file names no subsystems; reactions are grouped by the subsystem or pathway that their identifiers have in BiGG, VMH, KEGG or MetaCyc, so a group may be only a fragment of its pathway.

1. Glutathione:hydrogen-peroxide oxidoreductase, EC 1.11.1.9
   H2O2 + 2 GSH -> 2 H2O + Oxidized glutathione  (cytosol)
   Genes: DESOR_RS07620

2. glutathione gamma-glutamylaminopeptidase, EC 2.3.2.2, 3.4.19.13
   H2O + GSH <-> L-Glutamate + Cys-Gly  (cytosol)
   Genes: DESOR_RS16985

3. L-cysteinylglycine dipeptidase, EC 3.4.11.1, 3.4.11.2, 3.4.11.23
   H2O + Cys-Gly <-> Glycine + L-Cysteine  (cytosol)
   Genes: (DESOR_RS01320 and DESOR_RS17575) or (DESOR_RS03015 and DESOR_RS04980 and DESOR_RS19060) or DESOR_RS16090